BiGGr 562_48251: Folate Metabolism
Organism: Escherichia coli (genome 562.48251)
9 reactions and 10 genes.
The model file names no subsystems; reactions are grouped by the subsystem or pathway that their identifiers have in BiGG, VMH, KEGG or MetaCyc, so a group may be only a fragment of its pathway.

- (6R)-10-formyltetrahydrofolate(2-) + H2O => formate + hydron + (6S)-5,6,7,8-tetrahydrofolate(2-) in the cytosol. formyltetrahydrofolate deformylase (EC 3.5.1.10), encoded by HDIPCFJB_02612. Rhea 19833.
- ATP(4-) + formate + (6S)-5,6,7,8-tetrahydrofolate(2-) => (6R)-10-formyltetrahydrofolate(2-) + ADP(3-) + phosphate in the cytosol. formate-tetrahydrofolate ligase (EC 6.3.4.3), no gene assigned. Rhea 20221.
- H2O + (6R)-5,10-methenyltetrahydrofolate <=> (6R)-10-formyltetrahydrofolate(2-) + hydron in the cytosol. methenyltetrahydrofolate cyclohydrolase (EC 1.5.1.15, 3.5.4.9), encoded by HDIPCFJB_03529. Rhea 23700.
- 2 hydron + (6R)-5,10-methylenetetrahydrofolate(2-) + NADH(2-) => 5-Methyltetrahydrofolate + NAD(1-) in the cytosol. 5,10-methylenetetrahydrofolate reductase (NADH), encoded by HDIPCFJB_04598.
- glycine + NAD(1-) + (6S)-5,6,7,8-tetrahydrofolate(2-) => CO2 + (6R)-5,10-methylenetetrahydrofolate(2-) + NADH(2-) + ammonium in the cytosol. Glycine Cleavage System (EC 1.4.4.2, 1.8.1.4, 2.1.2.10), encoded by HDIPCFJB_00924 and HDIPCFJB_00925 and HDIPCFJB_03979 and HDIPCFJB_00923. Rhea 27758.
- (6R)-5,10-methylenetetrahydrofolate(2-) + NADP(3-) <=> (6R)-5,10-methenyltetrahydrofolate + NADPH(4-) in the cytosol. methylenetetrahydrofolate dehydrogenase (NADP) (EC 1.5.1.5), encoded by HDIPCFJB_03529. Rhea 22812.
- H2O + (6R)-5,10-methenyltetrahydrofolate => (6S)-5-formyltetrahydrofolate(2-) + hydron in the cytosol. Aminomethyltransferase (EC 2.1.2.10), encoded by HDIPCFJB_01294. Rhea 34767.
- (6S)-5-formyltetrahydrofolate(2-) + hydron => H2O + (6R)-5,10-methenyltetrahydrofolate in the cytosol. Aminomethyltransferase, encoded by HDIPCFJB_00917. Rhea 34767.
- (Z)-1,2-ethenediol + H2O + NAD(1-) => glycolate + 2 hydron + NADH(2-) in the cytosol. Glycolaldehyde dehydrogenase (EC 1.2.1.21), encoded by HDIPCFJB_02484.